AGORA 1.03 Slackia piriformis YIT 12062: Propanoate metabolism
Organism: Slackia piriformis YIT 12062
8 reactions and 9 genes.

reaction | equation | compartment | EC | gene rule | PMID
2-Hydroxybutyrate:NAD+ Oxidoreductase | 2-Hydroxybutyrate + NAD+ <-> 2-Oxobutanoate + H+ + NADH | cytosol | 1.1.1.27 | g.27488.CDS.857 or g.27488.CDS.367 | -
Acetoacetyl Coenzyme A:Acetate Coa-Transferase | acetoacetate + ATP + CoA -> Acetoacetyl-CoA + AMP + Diphosphate | cytosol | 6.2.1.16 | (g.27488.CDS.1420 or g.27488.CDS.882) and unknown gene | -
3-Oxopropanoate:NADP+ oxidoreductase (decarboxylating, CoA-acetylating) | CoA + 3-oxopropanoate + NADP+ <-> H+ + Malonyl-CoA + NADPH | cytosol | - | g.27488.CDS.218 | -
Malonyl CoA pyruvate carboxytransferase | Malonyl-CoA + pyruvate <-> Acetyl-CoA + Oxaloacetate | cytosol | - | g.27488.CDS.1621 | -
S 2 Methyl 3 oxopropanoyl CoA pyruvate carboxyltransferase | (S)-methylmalonyl-CoA(5-) + pyruvate <-> Oxaloacetate + Propanoyl-CoA | cytosol | - | g.27488.CDS.1621 | -
Phosphate acetyltransferase | phosphate + Propanoyl-CoA -> CoA + Propanoyl phosphate | cytosol | 2.3.1.222, 2.3.1.8 | g.27488.CDS.584 | -
Propionate kinase | ADP + Propanoyl phosphate <-> ATP + propionate | cytosol | 2.7.2.15 | g.27488.CDS.56 | -
Acetate Coenzyme A Ligase (ADP-Forming) | ATP + CoA + propionate -> ADP + phosphate + Propanoyl-CoA | cytosol | 6.2.1.13 | g.27488.CDS.966 and unknown gene | -